Fatty acid metabolism - Nitrosomonas communis
KEGG pathway nco01212
Organism: Nitrosomonas communis (Prokaryotes > Bacteria > Betaproteobacteria > Nitrosomonas)
Derived from the reference map by orthology, which does not show that the pathway is active here.
Class: Pathway map

## Fatty acid biosynthesis, elongation (module M00083, complete in this genome)
1. Acetyl-[acyl-carrier protein] + Malonyl-[acyl-carrier protein] => Acetoacetyl-[acp]. Acetyl-[acyl-carrier protein] + Malonyl-[acyl-carrier protein] <=> Acetoacetyl-[acp] + CO2 + Acyl-carrier protein (R04355, EC 2.3.1.179). Catalysed by 3-oxoacyl-[acyl-carrier-protein] synthase II: AAW31_06215, AAW31_08015.
2. Acetoacetyl-[acp] => (3R)-3-Hydroxybutanoyl-[acyl-carrier protein]. (3R)-3-Hydroxybutanoyl-[acyl-carrier protein] + NADP+ <=> Acetoacetyl-[acp] + NADPH + H+ (R04533, EC 1.1.1.100). Catalysed by 3-oxoacyl-[acyl-carrier protein] reductase: fabG (AAW31_06205).
3. (3R)-3-Hydroxybutanoyl-[acyl-carrier protein] => But-2-enoyl-[acyl-carrier protein]. (3R)-3-Hydroxybutanoyl-[acyl-carrier protein] <=> But-2-enoyl-[acyl-carrier protein] + H2O (R04428, EC 4.2.1.59). Catalysed by 3-hydroxyacyl-[acyl-carrier-protein] dehydratase: AAW31_08825.
4. But-2-enoyl-[acyl-carrier protein] => Butyryl-[acp]. Butyryl-[acp] + NAD+ <=> But-2-enoyl-[acyl-carrier protein] + NADH + H+ (R04429, EC 1.3.1.9). Catalysed by enoyl-[acyl-carrier protein] reductase I: AAW31_07470. Alternatively: Butyryl-[acp] + NADP+ <=> But-2-enoyl-[acyl-carrier protein] + NADPH + H+ (R04430, EC 1.3.1.10). Catalysed by enoyl-[acyl-carrier protein] reductase I: AAW31_07470.
5. Butyryl-[acp] + Malonyl-[acyl-carrier protein] => 3-Oxohexanoyl-[acp]. Butyryl-[acp] + Malonyl-[acyl-carrier protein] <=> 3-Oxohexanoyl-[acp] + CO2 + Acyl-carrier protein (R04952, EC 2.3.1.179). Catalysed by 3-oxoacyl-[acyl-carrier-protein] synthase II: AAW31_06215, AAW31_08015.
6. 3-Oxohexanoyl-[acp] => (3R)-3-Hydroxyhexanoyl-[acyl-carrier protein]. (3R)-3-Hydroxyhexanoyl-[acyl-carrier protein] + NADP+ <=> 3-Oxohexanoyl-[acp] + NADPH + H+ (R04953, EC 1.1.1.100). Catalysed by 3-oxoacyl-[acyl-carrier protein] reductase: fabG.
7. (3R)-3-Hydroxyhexanoyl-[acyl-carrier protein] => trans-Hex-2-enoyl-[acp]. (3R)-3-Hydroxyhexanoyl-[acyl-carrier protein] <=> trans-Hex-2-enoyl-[acp] + H2O (R04954, EC 4.2.1.59). Catalysed by 3-hydroxyacyl-[acyl-carrier-protein] dehydratase: AAW31_08825.
8. trans-Hex-2-enoyl-[acp] => Hexanoyl-[acp]. Hexanoyl-[acp] + NAD+ <=> trans-Hex-2-enoyl-[acp] + NADH + H+ (R04955, EC 1.3.1.9). Catalysed by enoyl-[acyl-carrier protein] reductase I: AAW31_07470. Alternatively: Hexanoyl-[acp] + NADP+ <=> trans-Hex-2-enoyl-[acp] + NADPH + H+ (R04956, EC 1.3.1.10). Catalysed by enoyl-[acyl-carrier protein] reductase I: AAW31_07470.
9. Hexanoyl-[acp] + Malonyl-[acyl-carrier protein] => 3-Oxooctanoyl-[acp]. Hexanoyl-[acp] + Malonyl-[acyl-carrier protein] <=> 3-Oxooctanoyl-[acp] + CO2 + Acyl-carrier protein (R04957, EC 2.3.1.179). Catalysed by 3-oxoacyl-[acyl-carrier-protein] synthase II: AAW31_06215, AAW31_08015.
10. 3-Oxooctanoyl-[acp] => (3R)-3-Hydroxyoctanoyl-[acyl-carrier protein]. (3R)-3-Hydroxyoctanoyl-[acyl-carrier protein] + NADP+ <=> 3-Oxooctanoyl-[acp] + NADPH + H+ (R04536, EC 1.1.1.100). Catalysed by 3-oxoacyl-[acyl-carrier protein] reductase: fabG.
11. (3R)-3-Hydroxyoctanoyl-[acyl-carrier protein] => trans-Oct-2-enoyl-[acp]. (3R)-3-Hydroxyoctanoyl-[acyl-carrier protein] <=> trans-Oct-2-enoyl-[acp] + H2O (R04537, EC 4.2.1.59). Catalysed by 3-hydroxyacyl-[acyl-carrier-protein] dehydratase: AAW31_08825.
12. trans-Oct-2-enoyl-[acp] => Octanoyl-[acp]. Octanoyl-[acp] + NAD+ <=> trans-Oct-2-enoyl-[acp] + NADH + H+ (R04958, EC 1.3.1.9). Catalysed by enoyl-[acyl-carrier protein] reductase I: AAW31_07470. Alternatively: Octanoyl-[acp] + NADP+ <=> trans-Oct-2-enoyl-[acp] + NADPH + H+ (R04959, EC 1.3.1.10). Catalysed by enoyl-[acyl-carrier protein] reductase I: AAW31_07470.
13. Octanoyl-[acp] + Malonyl-[acyl-carrier protein] => 3-Oxodecanoyl-[acp]. Octanoyl-[acp] + Malonyl-[acyl-carrier protein] <=> 3-Oxodecanoyl-[acp] + CO2 + Acyl-carrier protein (R04960, EC 2.3.1.179). Catalysed by 3-oxoacyl-[acyl-carrier-protein] synthase II: AAW31_06215, AAW31_08015.
14. 3-Oxodecanoyl-[acp] => (3R)-3-Hydroxydecanoyl-[acyl-carrier protein]. (3R)-3-Hydroxydecanoyl-[acyl-carrier protein] + NADP+ <=> 3-Oxodecanoyl-[acp] + NADPH (R04534, EC 1.1.1.100). Catalysed by 3-oxoacyl-[acyl-carrier protein] reductase: fabG.
15. (3R)-3-Hydroxydecanoyl-[acyl-carrier protein] => trans-Dec-2-enoyl-[acp]. (3R)-3-Hydroxydecanoyl-[acyl-carrier protein] <=> trans-Dec-2-enoyl-[acp] + H2O (R04535, EC 4.2.1.59). Catalysed by 3-hydroxyacyl-[acyl-carrier-protein] dehydratase: AAW31_08825.
16. trans-Dec-2-enoyl-[acp] => Decanoyl-[acp]. Decanoyl-[acp] + NAD+ <=> trans-Dec-2-enoyl-[acp] + NADH + H+ (R04961, EC 1.3.1.9). Catalysed by enoyl-[acyl-carrier protein] reductase I: AAW31_07470. Alternatively: Decanoyl-[acp] + NADP+ <=> trans-Dec-2-enoyl-[acp] + NADPH + H+ (R04962, EC 1.3.1.10). Catalysed by enoyl-[acyl-carrier protein] reductase I: AAW31_07470.
17. Decanoyl-[acp] + Malonyl-[acyl-carrier protein] => 3-Oxododecanoyl-[acp]. Decanoyl-[acp] + Malonyl-[acyl-carrier protein] <=> 3-Oxododecanoyl-[acp] + CO2 + Acyl-carrier protein (R04963, EC 2.3.1.179). Catalysed by 3-oxoacyl-[acyl-carrier-protein] synthase II: AAW31_06215, AAW31_08015.
18. 3-Oxododecanoyl-[acp] => (3R)-3-Hydroxydodecanoyl-[acyl-carrier protein]. (3R)-3-Hydroxydodecanoyl-[acyl-carrier protein] + NADP+ <=> 3-Oxododecanoyl-[acp] + NADPH + H+ (R04964, EC 1.1.1.100). Catalysed by 3-oxoacyl-[acyl-carrier protein] reductase: fabG.
19. (3R)-3-Hydroxydodecanoyl-[acyl-carrier protein] => trans-Dodec-2-enoyl-[acp]. (3R)-3-Hydroxydodecanoyl-[acyl-carrier protein] <=> trans-Dodec-2-enoyl-[acp] + H2O (R04965, EC 4.2.1.59). Catalysed by 3-hydroxyacyl-[acyl-carrier-protein] dehydratase: AAW31_08825.
20. trans-Dodec-2-enoyl-[acp] => Dodecanoyl-[acyl-carrier protein]. Dodecanoyl-[acyl-carrier protein] + NAD+ <=> trans-Dodec-2-enoyl-[acp] + NADH + H+ (R04724, EC 1.3.1.9). Catalysed by enoyl-[acyl-carrier protein] reductase I: AAW31_07470. Alternatively: Dodecanoyl-[acyl-carrier protein] + NADP+ <=> trans-Dodec-2-enoyl-[acp] + NADPH + H+ (R04725, EC 1.3.1.10). Catalysed by enoyl-[acyl-carrier protein] reductase I: AAW31_07470.
21. Dodecanoyl-[acyl-carrier protein] + Malonyl-[acyl-carrier protein] => 3-Oxotetradecanoyl-[acp]. Dodecanoyl-[acyl-carrier protein] + Malonyl-[acyl-carrier protein] <=> 3-Oxotetradecanoyl-[acp] + CO2 + Acyl-carrier protein (R04726, EC 2.3.1.179). Catalysed by 3-oxoacyl-[acyl-carrier-protein] synthase II: AAW31_06215, AAW31_08015.
22. 3-Oxotetradecanoyl-[acp] => (3R)-3-Hydroxytetradecanoyl-[acyl-carrier protein]. (3R)-3-Hydroxytetradecanoyl-[acyl-carrier protein] + NADP+ <=> 3-Oxotetradecanoyl-[acp] + NADPH + H+ (R04566, EC 1.1.1.100). Catalysed by 3-oxoacyl-[acyl-carrier protein] reductase: fabG.
23. (3R)-3-Hydroxytetradecanoyl-[acyl-carrier protein] => trans-Tetradec-2-enoyl-[acp]. (3R)-3-Hydroxytetradecanoyl-[acyl-carrier protein] <=> trans-Tetradec-2-enoyl-[acp] + H2O (R04568, EC 4.2.1.59). Catalysed by 3-hydroxyacyl-[acyl-carrier-protein] dehydratase: AAW31_08825.
24. trans-Tetradec-2-enoyl-[acp] => Tetradecanoyl-[acp]. Tetradecanoyl-[acp] + NAD+ <=> trans-Tetradec-2-enoyl-[acp] + NADH + H+ (R04966, EC 1.3.1.9). Catalysed by enoyl-[acyl-carrier protein] reductase I: AAW31_07470. Alternatively: Tetradecanoyl-[acp] + NADP+ <=> trans-Tetradec-2-enoyl-[acp] + NADPH + H+ (R04967, EC 1.3.1.10). Catalysed by enoyl-[acyl-carrier protein] reductase I: AAW31_07470.
25. Tetradecanoyl-[acp] + Malonyl-[acyl-carrier protein] => 3-Oxohexadecanoyl-[acp]. Tetradecanoyl-[acp] + Malonyl-[acyl-carrier protein] <=> 3-Oxohexadecanoyl-[acp] + CO2 + Acyl-carrier protein (R04968, EC 2.3.1.179). Catalysed by 3-oxoacyl-[acyl-carrier-protein] synthase II: AAW31_06215, AAW31_08015.
26. 3-Oxohexadecanoyl-[acp] => (3R)-3-Hydroxypalmitoyl-[acyl-carrier protein]. (3R)-3-Hydroxypalmitoyl-[acyl-carrier protein] + NADP+ <=> 3-Oxohexadecanoyl-[acp] + NADPH + H+ (R04543, EC 1.1.1.100). Catalysed by 3-oxoacyl-[acyl-carrier protein] reductase: fabG.
27. (3R)-3-Hydroxypalmitoyl-[acyl-carrier protein] => trans-Hexadec-2-enoyl-[acp]. (3R)-3-Hydroxypalmitoyl-[acyl-carrier protein] <=> trans-Hexadec-2-enoyl-[acp] + H2O (R04544, EC 4.2.1.59). Catalysed by 3-hydroxyacyl-[acyl-carrier-protein] dehydratase: AAW31_08825.
28. trans-Hexadec-2-enoyl-[acp] => Hexadecanoyl-[acp]. Hexadecanoyl-[acp] + NAD+ <=> trans-Hexadec-2-enoyl-[acp] + NADH + H+ (R04969, EC 1.3.1.9). Catalysed by enoyl-[acyl-carrier protein] reductase I: AAW31_07470. Alternatively: Hexadecanoyl-[acp] + NADP+ <=> trans-Hexadec-2-enoyl-[acp] + NADPH + H+ (R04970, EC 1.3.1.10). Catalysed by enoyl-[acyl-carrier protein] reductase I: AAW31_07470.

## Fatty acid biosynthesis, initiation (module M00082, complete in this genome)
1. Acetyl-CoA => Malonyl-CoA. ATP + Acetyl-CoA + HCO3- <=> ADP + Orthophosphate + Malonyl-CoA (R00742, EC 6.4.1.2). Catalysed by acetyl-CoA carboxylase, biotin carboxylase subunit: AAW31_05020; acetyl-CoA carboxylase carboxyl transferase subunit alpha: AAW31_08680; acetyl-CoA carboxylase carboxyl transferase subunit beta: AAW31_15700; acetyl-CoA carboxylase biotin carboxyl carrier protein: AAW31_05015.
2. Malonyl-CoA => Malonyl-[acyl-carrier protein]. Malonyl-CoA + Acyl-carrier protein <=> CoA + Malonyl-[acyl-carrier protein] (R01626, EC 2.3.1.39). Catalysed by [acyl-carrier-protein] S-malonyltransferase: AAW31_06200.
3. From the substrate of step 1: Acetyl-CoA => Acetyl-[acyl-carrier protein]. Reaction R01624. No gene is listed for this step.
4. Acetyl-[acyl-carrier protein] + Malonyl-[acyl-carrier protein] => Acetoacetyl-[acp]. Reaction R04355 (AAW31_06215, AAW31_08015), as in step 1 of module M00083.
  Alternative to steps 3-4: Acetyl-CoA + Malonyl-[acyl-carrier protein] => Acetoacetyl-[acp]. Acetyl-CoA + Malonyl-[acyl-carrier protein] <=> Acetoacetyl-[acp] + CoA + CO2 (R10707, EC 2.3.1.180). Catalysed by 3-oxoacyl-[acyl-carrier-protein] synthase III: AAW31_06195.

## beta-Oxidation (module M00087, partly present)
1. Palmitoyl-CoA => trans-Hexadec-2-enoyl-CoA. Palmitoyl-CoA + FAD <=> trans-Hexadec-2-enoyl-CoA + FADH2 (R01279, EC 1.3.8.7, 1.3.99.-). Catalysed by acyl-CoA dehydrogenase: AAW31_03660; acyl-CoA dehydrogenase: fadE (AAW31_03920).
2. trans-Hexadec-2-enoyl-CoA <=> (S)-3-Hydroxyhexadecanoyl-CoA. Reaction R04738. No gene is listed for this step.
3. (S)-3-Hydroxyhexadecanoyl-CoA <=> 3-Oxopalmitoyl-CoA. (S)-3-Hydroxyhexadecanoyl-CoA + NAD+ <=> 3-Oxopalmitoyl-CoA + NADH + H+ (R04737, EC 1.1.1.35). Catalysed by 3-hydroxyacyl-CoA dehydrogenase: AAW31_14950.
4. 3-Oxopalmitoyl-CoA <=> Tetradecanoyl-CoA + Acetyl-CoA. Tetradecanoyl-CoA + Acetyl-CoA <=> CoA + 3-Oxopalmitoyl-CoA (R03991, EC 2.3.1.16). Catalysed by acetyl-CoA acyltransferase: AAW31_14955.
5. Tetradecanoyl-CoA => trans-Tetradec-2-enoyl-CoA. Tetradecanoyl-CoA + FAD <=> trans-Tetradec-2-enoyl-CoA + FADH2 (R03990, EC 1.3.8.7, 1.3.99.-). Catalysed by acyl-CoA dehydrogenase: AAW31_03660; acyl-CoA dehydrogenase: fadE.
6. trans-Tetradec-2-enoyl-CoA <=> (S)-3-Hydroxytetradecanoyl-CoA. Reaction R04740. No gene is listed for this step.
7. (S)-3-Hydroxytetradecanoyl-CoA <=> 3-Oxotetradecanoyl-CoA. (S)-3-Hydroxytetradecanoyl-CoA + NAD+ <=> 3-Oxotetradecanoyl-CoA + NADH (R04739, EC 1.1.1.35). Catalysed by 3-hydroxyacyl-CoA dehydrogenase: AAW31_14950.
8. 3-Oxotetradecanoyl-CoA <=> Lauroyl-CoA + Acetyl-CoA. Lauroyl-CoA + Acetyl-CoA <=> CoA + 3-Oxotetradecanoyl-CoA (R03858, EC 2.3.1.16). Catalysed by acetyl-CoA acyltransferase: AAW31_14955.
9. Lauroyl-CoA => 2-trans-Dodecenoyl-CoA. Lauroyl-CoA + FAD <=> 2-trans-Dodecenoyl-CoA + FADH2 (R03857, EC 1.3.8.7, 1.3.99.-). Catalysed by acyl-CoA dehydrogenase: AAW31_03660; acyl-CoA dehydrogenase: fadE.
10. 2-trans-Dodecenoyl-CoA <=> (S)-3-Hydroxydodecanoyl-CoA. Reaction R04170. No gene is listed for this step.
11. (S)-3-Hydroxydodecanoyl-CoA <=> 3-Oxododecanoyl-CoA. (S)-3-Hydroxydodecanoyl-CoA + NAD+ <=> 3-Oxododecanoyl-CoA + NADH + H+ (R04741, EC 1.1.1.35). Catalysed by 3-hydroxyacyl-CoA dehydrogenase: AAW31_14950.
12. 3-Oxododecanoyl-CoA <=> Decanoyl-CoA + Acetyl-CoA. Decanoyl-CoA + Acetyl-CoA <=> CoA + 3-Oxododecanoyl-CoA (R04742, EC 2.3.1.16). Catalysed by acetyl-CoA acyltransferase: AAW31_14955.
13. Decanoyl-CoA => trans-Dec-2-enoyl-CoA. Decanoyl-CoA + FAD <=> trans-Dec-2-enoyl-CoA + FADH2 (R04754, EC 1.3.8.7, 1.3.99.-). Catalysed by acyl-CoA dehydrogenase: AAW31_03660; acyl-CoA dehydrogenase: fadE.
14. trans-Dec-2-enoyl-CoA <=> (S)-Hydroxydecanoyl-CoA. Reaction R04744. No gene is listed for this step.
15. (S)-Hydroxydecanoyl-CoA <=> 3-Oxodecanoyl-CoA. (S)-Hydroxydecanoyl-CoA + NAD+ <=> 3-Oxodecanoyl-CoA + NADH + H+ (R04743, EC 1.1.1.35). Catalysed by 3-hydroxyacyl-CoA dehydrogenase: AAW31_14950.
16. 3-Oxodecanoyl-CoA <=> Octanoyl-CoA + Acetyl-CoA. Octanoyl-CoA + Acetyl-CoA <=> CoA + 3-Oxodecanoyl-CoA (R03778, EC 2.3.1.16). Catalysed by acetyl-CoA acyltransferase: AAW31_14955.
17. Octanoyl-CoA => trans-Oct-2-enoyl-CoA. Octanoyl-CoA + FAD <=> trans-Oct-2-enoyl-CoA + FADH2 (R03777, EC 1.3.8.7, 1.3.99.-). Catalysed by acyl-CoA dehydrogenase: AAW31_03660; acyl-CoA dehydrogenase: fadE.
18. trans-Oct-2-enoyl-CoA <=> (S)-3-Hydroxyoctanoyl-CoA. Reaction R04746. No gene is listed for this step.
19. (S)-3-Hydroxyoctanoyl-CoA <=> 3-Oxooctanoyl-CoA. (S)-3-Hydroxyoctanoyl-CoA + NAD+ <=> 3-Oxooctanoyl-CoA + NADH + H+ (R04745, EC 1.1.1.35). Catalysed by 3-hydroxyacyl-CoA dehydrogenase: AAW31_14950.
20. 3-Oxooctanoyl-CoA <=> Hexanoyl-CoA + Acetyl-CoA. Hexanoyl-CoA + Acetyl-CoA <=> CoA + 3-Oxooctanoyl-CoA (R04747, EC 2.3.1.16). Catalysed by acetyl-CoA acyltransferase: AAW31_14955.
21. Hexanoyl-CoA => trans-Hex-2-enoyl-CoA. Hexanoyl-CoA + FAD <=> trans-Hex-2-enoyl-CoA + FADH2 (R04751, EC 1.3.8.7, 1.3.99.-). Catalysed by acyl-CoA dehydrogenase: AAW31_03660; acyl-CoA dehydrogenase: fadE.
22. trans-Hex-2-enoyl-CoA <=> (S)-Hydroxyhexanoyl-CoA. Reaction R04749. No gene is listed for this step.
23. (S)-Hydroxyhexanoyl-CoA <=> 3-Oxohexanoyl-CoA. (S)-Hydroxyhexanoyl-CoA + NAD+ <=> 3-Oxohexanoyl-CoA + NADH + H+ (R04748, EC 1.1.1.35). Catalysed by 3-hydroxyacyl-CoA dehydrogenase: AAW31_14950.
24. 3-Oxohexanoyl-CoA <=> Butanoyl-CoA + Acetyl-CoA. Acetyl-CoA + Butanoyl-CoA <=> CoA + 3-Oxohexanoyl-CoA (R01177, EC 2.3.1.16, 2.3.1.9). Catalysed by acetyl-CoA C-acetyltransferase: AAW31_08480; acetyl-CoA acyltransferase: AAW31_14955.
25. Butanoyl-CoA <=> Crotonoyl-CoA. Butanoyl-CoA + FAD <=> FADH2 + Crotonoyl-CoA (R01175, EC 1.3.8.7, 1.3.99.-). Catalysed by acyl-CoA dehydrogenase: AAW31_03660; acyl-CoA dehydrogenase: fadE.
26. Crotonoyl-CoA <=> (S)-3-Hydroxybutanoyl-CoA. Reaction R03026. No gene is listed for this step.
27. (S)-3-Hydroxybutanoyl-CoA <=> Acetoacetyl-CoA. (S)-3-Hydroxybutanoyl-CoA + NAD+ <=> Acetoacetyl-CoA + NADH + H+ (R01975, EC 1.1.1.35). Catalysed by 3-hydroxyacyl-CoA dehydrogenase: AAW31_14950.
28. Acetoacetyl-CoA <=> Acetyl-CoA. 2 Acetyl-CoA <=> CoA + Acetoacetyl-CoA (R00238, EC 2.3.1.16, 2.3.1.9). Catalysed by acetyl-CoA C-acetyltransferase: AAW31_08480; acetyl-CoA acyltransferase: AAW31_14955.

## Further reactions
  Hexadecanoic acid => Palmitoyl-CoA. ATP + Hexadecanoic acid + CoA <=> AMP + Palmitoyl-CoA + Diphosphate (R01280, EC 6.2.1.3). Catalysed by long-chain-fatty-acid---CoA ligase: AAW31_03915.
  Hexadecanoyl-[acp] => 3-Oxostearoyl-[acp]. Hexadecanoyl-[acp] + Malonyl-[acyl-carrier protein] <=> 3-Oxostearoyl-[acp] + Acyl-carrier protein + CO2 (R07762, EC 2.3.1.179). Catalysed by 3-oxoacyl-[acyl-carrier-protein] synthase II: AAW31_06215, AAW31_08015.
  3-Oxostearoyl-[acp] => (3R)-3-Hydroxyoctadecanoyl-[acyl-carrier protein]. 3-Oxostearoyl-[acp] + NADPH + H+ <=> (3R)-3-Hydroxyoctadecanoyl-[acyl-carrier protein] + NADP+ (R07763, EC 1.1.1.100). Catalysed by 3-oxoacyl-[acyl-carrier protein] reductase: fabG.
  (3R)-3-Hydroxyoctadecanoyl-[acyl-carrier protein] => (2E)-Octadecenoyl-[acp]. (3R)-3-Hydroxyoctadecanoyl-[acyl-carrier protein] <=> (2E)-Octadecenoyl-[acp] + H2O (R07764, EC 2.3.1.-, 4.2.1.-). Catalysed by 3-hydroxyacyl-[acyl-carrier-protein] dehydratase: AAW31_08825.
  (2E)-Octadecenoyl-[acp] => Octadecanoyl-[acyl-carrier protein]. (2E)-Octadecenoyl-[acp] + NADH + H+ <=> Octadecanoyl-[acyl-carrier protein] + NAD+ (R07765, EC 1.3.1.9). Catalysed by enoyl-[acyl-carrier protein] reductase I: AAW31_07470.
  Links Stearoyl-CoA and Oleoyl-CoA. Stearoyl-CoA + 2 Ferrocytochrome b5 + Oxygen + 2 H+ <=> Oleoyl-CoA + 2 Ferricytochrome b5 + 2 H2O (R02222, EC 1.14.19.1). Catalysed by stearoyl-CoA desaturase (Delta-9 desaturase): AAW31_14990.

## Modules complete in this genome
  beta-Oxidation, acyl-CoA synthesis (M00086)
  Fatty acid biosynthesis, initiation (M00082)
  Fatty acid biosynthesis, elongation (M00083)
